A KEGG organism pathway
Organism: Buchnera aphidicola JF98 (Acyrthosiphon pisum) (Prokaryotes > Bacteria > Enterobacteria > Buchnera)
Genes are placed on KEGG's reference pathway by orthology. The organism may not use every step.

Reaction sequence 1 (genes listed for only part of it)
(1) 5-Phospho-alpha-D-ribose 1-diphosphate <=> 1-(5-Phospho-D-ribosyl)-ATP. 1-(5-Phospho-D-ribosyl)-ATP + Diphosphate <=> ATP + 5-Phospho-alpha-D-ribose 1-diphosphate (R01071, EC 2.4.2.17). Catalysed by ATP phosphoribosyltransferase: hisG (CWU_00615).
(2) 1-(5-Phospho-D-ribosyl)-ATP => Phosphoribosyl-AMP. Reaction R04035. No gene is listed for this step.
(3) Phosphoribosyl-AMP => 5-(5-Phospho-D-ribosylaminoformimino)-1-(5-phosphoribosyl)-imidazole-4-carboxamide. Reaction R04037. No gene is listed for this step.
(4) 5-(5-Phospho-D-ribosylaminoformimino)-1-(5-phosphoribosyl)-imidazole-4-carboxamide <=> N-(5'-Phospho-D-1'-ribulosylformimino)-5-amino-1-(5''-phospho-D-ribosyl)-4-imidazolecarboxamide (R04640, EC 5.3.1.16). Catalysed by phosphoribosylformimino-5-aminoimidazole carboxamide ribotide isomerase: CWU_00645.
(5) N-(5'-Phospho-D-1'-ribulosylformimino)-5-amino-1-(5''-phospho-D-ribosyl)-4-imidazolecarboxamide => D-erythro-1-(Imidazol-4-yl)glycerol 3-phosphate. N-(5'-Phospho-D-1'-ribulosylformimino)-5-amino-1-(5''-phospho-D-ribosyl)-4-imidazolecarboxamide + L-Glutamine <=> D-erythro-1-(Imidazol-4-yl)glycerol 3-phosphate + 1-(5'-Phosphoribosyl)-5-amino-4-imidazolecarboxamide + L-Glutamate (R04558, EC 4.3.2.10). Catalysed by imidazole glycerol-phosphate synthase subunit HisF: CWU_00650; imidazole glycerol-phosphate synthase subunit HisH: hisH (CWU_00640).
(6) D-erythro-1-(Imidazol-4-yl)glycerol 3-phosphate => 3-(Imidazol-4-yl)-2-oxopropyl phosphate. D-erythro-1-(Imidazol-4-yl)glycerol 3-phosphate <=> 3-(Imidazol-4-yl)-2-oxopropyl phosphate + H2O (R03457, EC 4.2.1.19). Catalysed by imidazoleglycerol-phosphate dehydratase / histidinol-phosphatase: CWU_00635.
(7) 3-(Imidazol-4-yl)-2-oxopropyl phosphate <=> L-Histidinol phosphate. L-Histidinol phosphate + 2-Oxoglutarate <=> 3-(Imidazol-4-yl)-2-oxopropyl phosphate + L-Glutamate (R03243, EC 2.6.1.9). Catalysed by histidinol-phosphate aminotransferase: CWU_00630.
(8) L-Histidinol phosphate => L-Histidinol. L-Histidinol phosphate + H2O <=> L-Histidinol + Orthophosphate (R03013, EC 3.1.3.15). Catalysed by imidazoleglycerol-phosphate dehydratase / histidinol-phosphatase: CWU_00635.
(9) L-Histidinol => L-Histidinal. Reaction R03012. No gene is listed for this step.
(10) L-Histidinal => L-Histidine. Reaction R01163. No gene is listed for this step.

Name of this pathway: Histidine metabolism - Buchnera aphidicola JF98 (Acyrthosiphon pisum)
KEGG pathway baw00340
Class: Metabolism > Amino acid metabolism
